One subsystem of 1196169.3 (emmamglass/PATHGENN), a genome-scale metabolic model of Listeria monocytogenes serotype 1/2a str. 10-0933: 48 reactions and 51 genes.
The model file names no subsystems; reactions are grouped by the subsystem or pathway that their identifiers have in BiGG, VMH, KEGG or MetaCyc, so a group may be only a fragment of its pathway.
Identifiers like mpur:MARPU_13275 are KEGG genes, often of other species, which seem to stand in for this genome's matching genes.

- 2-devinyl-2-hydroxyethylchlorophyllide a + 2 H+ + Reducedferredoxin <-> 3-Hydroxyethylbacteriochlorophyllide a + Oxidizedferredoxin in the cytosol. 3-hydroxyethylbacteriochlorophyllide-a:ferredoxin oxidoreductase, encoded by mpur:MARPU_13275.
- Chlorophyllide + 2 H+ + Reducedferredoxin <-> 2-deacetyl-2-vinyl bacteriochlorophyllide a + Oxidizedferredoxin in the cytosol. 3-vinylbacteriochlorophyllide-a:ferredoxin oxidoreductase, encoded by mpur:MARPU_13275.
- Cobinamide + ATP <-> Triphosphate + Adenosyl cobinamide in the cytosol. ATP:cobinamide Cobeta-adenosyltransferase (EC 2.5.1.17), encoded by tto:Thethe_02117 or lmn:LM5578_1282.
- Cob(I)yrinate diamide + ATP <-> Adenosyl cobyrinate diamide + Triphosphate in the cytosol. ATP:cob(I)yrinic acid-a,c-diamide Cobeta-adenosyltransferase (EC 2.5.1.17), encoded by tto:Thethe_02117 or lmn:LM5578_1282.
- Cbl + ATP <-> Calomide + Triphosphate in the cytosol. Atp:Cob(I)Alamin Co-Beta-Adenosyltransferase (EC 2.5.1.17), encoded by tto:Thethe_02117 or lmoe:BN418_1385 or lmn:LM5578_1282.
- alpha-Ribazole + Adenosylcobinamide-GDP <-> H+ + GMP + Calomide in the cytosol. Cobs (EC 2.7.8.26), encoded by lmt:LMRG_00591.
- 4 H2O + 4 ATP + 4 L-Glutamine + Adenosyl cobyrinate diamide <-> Adenosylcobyric acid + 4 ADP + 4 Phosphate + 4 L-Glutamate + 4 H+ in the cytosol. adenosylcobyric acid synthase (glutamine-hydrolysing) (EC 6.3.5.10), encoded by lmn:LM5578_1281.
- Cobyrinate + 2 H2O + 2 ATP + 2 L-Glutamine <-> Cob(II)yrinate diamide + 2 ADP + 2 Phosphate + 2 L-Glutamate + 2 H+ in the cytosol. Cobyrinate:L-Glutamine Amido-Ligase (Adp-Forming) (EC 6.3.5.11), encoded by lmo:lmo1191.
- Hydrogenobyrinate + 2 H2O + 2 ATP + 2 L-Glutamine <-> Hydrogenobyrinate diamide + 2 ADP + 2 Phosphate + 2 L-Glutamate + 2 H+ in the cytosol. rxn06887 (EC 6.3.5.9), encoded by lmo:lmo1191.
- ATP + (R)-1-Aminopropan-2-yl phosphate + Adenosylcobyric acid <-> ADP + Phosphate + H+ + Adenosyl cobinamide phosphate in the cytosol. Adenosylcobinamide-Phosphate Synthase (EC 6.3.1.10), encoded by lmj:LMOG_00533.
- Adenosyl cobinamide + GTP <-> GDP + Adenosyl cobinamide phosphate + H+ in the cytosol. rxn04413 (EC 2.7.1.156), encoded by lmo:lmo1147 or adg:Adeg_1704.
- GTP + Adenosyl cobinamide phosphate <-> Adenosylcobinamide-GDP + PPi in the cytosol. Adenosyl cobinamide phosphate guanyltransferase (EC 2.7.7.62), encoded by lmo:lmo1147 or adg:Adeg_1704.
- Adenosyl cobinamide + ATP <-> Adenosyl cobinamide phosphate + ADP + H+ in the cytosol. Adenosyl cobinamide kinase (EC 2.7.1.156), encoded by lmo:lmo1147 or adg:Adeg_1704.
- 1-Aminopropan-2-ol + ATP + Adenosylcobyric acid <-> ADP + Phosphate + H+ + Adenosyl cobinamide in the cytosol. adenosylcobyric acid:(R)-1-aminopropan-2-ol ligase (ADP-forming) (EC 6.3.1.10), encoded by lmj:LMOG_00533.
- L-Threonine + ATP <-> L-Threonine phosphate + ADP + H+ in the cytosol. threonine-phosphate synthase (EC 2.7.1.-, 2.7.1.177), encoded by lmn:LM5578_1243.
- L-Threonine phosphate + H+ -> (R)-1-Aminopropan-2-yl phosphate + CO2 in the cytosol. L-threonine-O-3-phosphate carboxy-lyase (EC 4.1.1.81), encoded by lmn:LM5578_1242.
- L-Glutamate1-semialdehyde <-> 5-Aminolevulinate in the cytosol. (S)-4-Amino-5-oxopentanoate 4,5-aminomutase (EC 5.4.3.8), encoded by lmo:lmo1685 or lmn:LM5578_1699.
- 2 5-Aminolevulinate -> 2 H2O + H+ + Porphobilinogen in the cytosol. 5-Aminolevulinate hydro-lyase(adding 5-aminolevulinate and (EC 4.2.1.24), encoded by lmn:LM5578_1700.
- 4 Porphobilinogen + H2O -> Hydroxymethylbilane + 4 NH3 in the cytosol. (4-[2-carboxyethyl]-3-[carboxymethyl]pyrrol-2-yl)methyltransferase (hydrolysing) (EC 2.5.1.61, 4.3.1.8), encoded by lms:LMLG_1774.
- Hydroxymethylbilane <-> H2O + UroporphyrinogenIII in the cytosol. Hydroxymethylbilane hydro-lyase(cyclizing) (EC 4.2.1.75), encoded by lmo:lmo1201 or ial:IALB_0540 or lmn:LM5578_1701.
- UroporphyrinogenIII + 4 H+ -> 4 CO2 + CoproporphyrinogenIII in the cytosol. Uroporphyrinogen Iii Decarboxylase (EC 4.1.1.37), encoded by lmo:lmo2212.
- CoproporphyrinogenIII + 2 S-Adenosyl-L-methionine <-> 2 5'-Deoxyadenosine + 2 CO2 + 2 L-Methionine + ProtoporphyrinogenIX in the cytosol. Coproporphyrinogen-Iii:S-Adenosyl-L-Methionine Oxidoreductase(Decarboxylating) (EC 1.3.98.3, 1.3.99.22), encoded by csr:Cspa_c34350 or bwh:A9C19_05950.
- 2 ProtoporphyrinogenIX + 3 O2 <-> 2 Protoporphyrin + 6 H2O in the cytosol. Protoporphyrinogen Oxidase (Ppox) (EC 1.3.3.4), encoded by lmo:lmo0884.
- Protoporphyrin + Fe2+ <-> Heme + 2 H+ in the cytosol. FCLT (EC 4.99.1.1), encoded by aaci:ASQ49_08020 or lms:LMLG_0866.
- Heme + H2O + Farnesyldiphosphate <-> hemeO + PPi + H+ in the cytosol. Heme O Biosynthesis (EC 2.5.1.-), encoded by lmo:lmo2057.
- Mg + H2O + ATP + Protoporphyrin <-> Mg-protoporphyrin IX + ADP + Phosphate + 3 H+ in the cytosol. Magnesium-protoporphyrin IX chelatase (EC 6.6.1.1), encoded by mka:MK0192 or gvi:gvip115.
- 2 S-Adenosyl-L-methionine + UroporphyrinogenIII <-> 2 S-Adenosyl-homocysteine + H+ + Precorrin 2 in the cytosol. Uroporphyrinogen Methyltransferase (EC 2.1.1.107), encoded by lmo:lmo1201.
- S-Adenosyl-L-methionine + Cobalt-precorrin 5B <-> Cobalt-precorrin 6 + S-Adenosyl-homocysteine + H+ in the cytosol. S-Adenosyl-L-Methionine:Cobalt-Precorrin-5B (C1)-Methyltransferase (EC 2.1.1.195), encoded by pth:PTH_0951 or lmn:LM5578_1267 or fpr:FP2_02770 or fpa:FPR_29210.
- Precorrin 4 + S-Adenosyl-L-methionine <-> Precorrin 5 + S-Adenosyl-homocysteine + H+ in the cytosol. S-adenosyl-L-methionine:precorrin-4 C11 methyltransferase (EC 2.1.1.133), encoded by lmo:lmo1197.
- Cobalt-precorrin 4 + S-Adenosyl-L-methionine <-> S-Adenosyl-homocysteine + Cobalt-precorrin 5 in the cytosol. Precorrin-4 C11-Methyltransferase (EC 2.1.1.133), encoded by lmo:lmo1197.
- Precorrin 3B + S-Adenosyl-L-methionine <-> Precorrin 4 + S-Adenosyl-homocysteine + 2 H+ in the cytosol. S-Adenosyl-L-methionine:precorrin-3B C17-methyltransferase (EC 2.1.1.131), encoded by lmn:LM5578_1272 or fnf:BSQ88_01190.
- Cobalt-precorrin 3 + S-Adenosyl-L-methionine <-> Cobalt-precorrin 4 + S-Adenosyl-homocysteine + H+ in the cytosol. precorrin-3B C17-methyltransferase (EC 2.1.1.131), encoded by lmn:LM5578_1272 or fnf:BSQ88_01190.
- S-Adenosyl-L-methionine + Precorrin 2 <-> Precorrin 3A + S-Adenosyl-homocysteine + H+ in the cytosol. S-Adenosyl-L-methionine:precorrin-4 C20-methyltransferase (EC 2.1.1.130), encoded by lmn:LM5578_1276.
- S-Adenosyl-L-methionine + Cobalt-precorrin 2 <-> Cobalt-factor III + S-Adenosyl-homocysteine + H+ in the cytosol. S-adenosyl-L-methionine:cobalt-factor-II C20-methyltransferase (EC 2.1.1.151), encoded by lmn:LM5578_1276.
- H2O + S-Adenosyl-L-methionine + Precorrin 5 <-> S-Adenosyl-homocysteine + Acetate + 2 H+ + Precorrin 6A in the cytosol. Precorrin 5 <=> Precorrin 6X (EC 2.1.1.152), encoded by mbry:B1812_16085.
- Precorrin 6B + NADP <-> Precorrin 6A + NADPH + H+ in the cytosol. precorrin-6Y:NADP+ oxidoreductase (EC 1.3.1.54), encoded by lmo:lmo1200.
- Cobalt-precorrin 5 + H2O <-> Acetaldehyde + Cobalt-precorrin 5B + H+ in the cytosol. Cobalt-Precorrin5A Hydrolase (EC 3.7.1.12), encoded by lmt:LMRG_00644.
- NADPH + 2 H+ + Cobalt-precorrin 6 <-> Cobalt-precorrin 6B + NADP in the cytosol. precorrin-6A reductase (EC 1.3.1.54), encoded by lmo:lmo1200.
- Precorrin 2 + NAD <-> NADH + 2 H+ + Sirohydrochlorin in the cytosol. S-Adenosyl-L-methionine:uroporphyrin-III C-methyltransferase (EC 1.3.1.76), encoded by lmo:lmo1141.
- Sirohydrochlorin + Fe2+ <-> Siroheme + 2 H+ in the cytosol. Sirohydrochlorin Ferrochelatase (EC 4.99.1.4), encoded by lmo:lmo1141.
- Co2+ + Sirohydrochlorin <-> Cobalt-precorrin 2 + 2 H+ in the cytosol. Anaerobic Cobalt Chelatase (EC 4.99.1.3), encoded by lgo:JCM16774_2166 or lmn:LM5578_1275 or kal:KALB_1452.
- UroporphyrinogenI + 4 H+ -> CoproporphyrinogenI + 4 CO2 in the cytosol. RXN-10642 (EC 4.1.1.37), encoded by lmo:lmo2212.
- Dimethylbenzimidazole + Nicotinate ribonucleotide <-> H+ + Niacin + alpha-Ribazole 5'-phosphate in the cytosol. CobT (EC 2.4.2.21), encoded by bpsa:BBU_1201.
- alpha-Ribazole 5'-phosphate + H2O -> alpha-Ribazole + Phosphate in the cytosol. alpha-ribazole 5-phosphate phosphatase (EC 3.1.3.73), encoded by lmo:lmo1149 or lba:Lebu_0267 or cig:E7741_09155 or thep:DYI95_010310.
- Cobalt-precorrin 8 <-> H+ + Cobyrinate in the cytosol. precorrin-8X methylmutase (EC 5.4.1.2, 5.4.99.60), encoded by lmo:lmo1193.
- Precorrin 8 + 3 H+ <-> Hydrogenobyrinate in the cytosol. Precorrin 8X 11,12-methylmutase (EC 5.4.1.2, 5.4.99.61), encoded by lmo:lmo1193.
- Protochlorophyllide + H2O + ATP + H+ <-> ADP + Phosphate + Chlorophyllide in the cytosol. Atp-Dependent Ferredoxin:Protochlorophyllide-A 7,8-Oxidoreductase (EC 1.18.-.-, 1.3.7.7), encoded by paa:Paes_2027.
- O2 + 4 H+ + 4 Fe2+ <-> 4 fe3 + 2 H2O in the cytosol. Ferroxidase, Iron Ii:Oxygen Oxidoreductase (EC 1.16.3.1), encoded by smt:Smal_1283.

Subsystem: Porphyrin and chlorophyll metabolism